Thiamine metabolism in Chlamydia psittaci
Subsystem of 83554.74 (emmamglass/PATHGENN), a genome-scale metabolic model of Chlamydia psittaci. It holds 5 reactions and 4 genes.
The model file names no subsystems; reactions are grouped by the subsystem or pathway that their identifiers have in BiGG, VMH, KEGG or MetaCyc, so a group may be only a fragment of its pathway.
Gene identifiers with a prefix, such as chs:CPS0A_0236, appear to be sequence matches in KEGG and can belong to other species.

1. Hydroxyethylthiazole Kinase (rxn31983_c), EC 2.7.1.50
   4-Methyl-5--2-hydroxyethyl-thiazole + ATP <-> 4-Methyl-5--2-phosphoethyl-thiazole + ADP + H+  (cytosol)
   Genes: chs:CPS0A_0236

2. Tmp-Ppase (rxn29006_c), EC 2.5.1.3
   4-Amino-2-methyl-5-diphosphomethylpyrimidine + H+ + 4-Methyl-5--2-phosphoethyl-thiazole <-> Thiamine phosphate + PPi  (cytosol)
   Genes: chp:CPSIT_0229

3. Rxnqt-4191.D (rxn33098_c), EC 3.1.3.-, 3.1.3.100, 3.1.3.2
   H2O + Thiamine phosphate -> Thiamin + Phosphate + H+  (cytosol)
   Genes: psuu:Psuf_007680

4. Thiamin Diphosphate Phosphohydrolase (rxn31790_c), EC 3.6.1.15
   H2O + TPP <-> Phosphate + H+ + Thiamine phosphate  (cytosol)
   Genes: psuu:Psuf_007680

5. 1-Deoxy-D-Xylulose-5-Phosphate Synthase (rxn27845_c), EC 2.2.1.7
   Pyruvate + H+ + Glyceraldehyde3-phosphate -> 1-deoxy-D-xylulose5-phosphate + CO2  (cytosol)
   Genes: chp:CPSIT_0335